One subsystem of Gut microbiome atlas model msp_0763, a genome-scale metabolic model of Oscillibacter sp. ER4 / Firmicutes bacterium CAG:129 59 24 (metagenomic species pangenome msp_0763): 11 reactions.
The model file names no subsystems; reactions are grouped by the subsystem or pathway that their identifiers have in BiGG, VMH, KEGG or MetaCyc, so a group may be only a fragment of its pathway.

1. Glycerol:NAD+ oxidoreductase, EC 1.1.1.1, 1.1.1.2, 1.1.1.21, 1.1.1.72
   NADH + H+ + D-Glyceraldehyde -> NAD + Glycerol  (cytosol)

2. ATP:glycerol 3-phosphotransferase, EC 2.7.1.30
   ATP + Glycerol -> ADP + Glycerol-3-phosphate  (cytosol)

3. acyl-CoA:sn-glycerol-3-phosphate 1-O-acyltransferase, EC 2.3.1.15
   Glycerol-3-phosphate + Acyl-CoA -> CoA + 1-Acyl-sn-glycerol 3-phosphate  (cytosol)

4. 1-acylglycerol-3-phosphate O-acyltransferase, EC 2.3.1.51
   1-Acyl-sn-glycerol 3-phosphate + Acyl-CoA -> CoA + 1,2-diacyl-sn-glycerol 3-phosphate  (cytosol)

5. Glycerol:NADP+ 2-oxidoreductase, EC 1.1.1.156
   NADPH + H+ + Glycerone -> NADP + Glycerol  (cytosol)

6. Glycerol:NADP+ oxidoreductase, EC 1.1.1.1, 1.1.1.2, 1.1.1.21, 1.1.1.72
   NADPH + H+ + D-Glyceraldehyde -> NADP + Glycerol  (cytosol)

7. Glycerol-ester acylhydrolase, EC 3.1.1.23, 3.1.1.79
   H2O + Glyceride -> Carboxylic acid + H+ + Glycerol  (cytosol)

8. ATP:1,2-diacylglycerol 3-phosphotransferase, EC 2.7.1.107
   ATP + 1,2-Diacyl-sn-glycerol -> ADP + 1,2-diacyl-sn-glycerol 3-phosphate  (cytosol)

9. UDPglucose:1,2-diacylglycerol 3-D-glucosyltransferase, EC 2.4.1.157
   UDP-glucose + 1,2-Diacyl-sn-glycerol <-> UDP + Glcbeta1->3acyl2Gro  (cytosol)

10. Diglucosyl diacylglycerol synthase, EC 2.4.1.-
   UDP-glucose + Glcbeta1->3acyl2Gro <-> UDP + Diglucosyl-diacylglycerol  (cytosol)

11. Phosphatidylglycerol:membrane-derived-oligosaccharide-D-glucose, EC 2.7.8.20
   Phosphatidylglycerol + Diglucosyl-diacylglycerol <-> 1,2-Diacyl-sn-glycerol + Glycerophosphoglycoglycerolipid  (cytosol)

Subsystem: Glycerolipid metabolism